One subsystem of Clostridium_18 (cgj-tang/MAMBO_MCMC_run), a genome-scale metabolic model of Clostridium novyi NT: 4 reactions and 6 genes.
The model file names no subsystems; reactions are grouped by the subsystem or pathway that their identifiers have in BiGG, VMH, KEGG or MetaCyc, so a group may be only a fragment of its pathway.

reaction | equation | compartment | EC | gene rule | PMID
glycerol NAD 2 oxidoreductase | NAD + Glycerol <=> NADH + H+ + Glycerone | cytosol_0 | 1.1.1.6 | ((fig|386415.7.peg.349) or (fig|386415.7.peg.1819)) or ((fig|386415.7.peg.1819) or (fig|386415.7.peg.349)) | -
ATP:glycerone phosphotransferase | ATP + Glycerone <=> ADP + H+ + Glycerone-phosphate | cytosol_0 | 2.7.1.29 | fig|386415.7.peg.996 | -
ATP:glycerol 3-phosphotransferase | ATP + Glycerol <=> ADP + H+ + Glycerol-3-phosphate | cytosol_0 | 2.7.1.30 | (fig|386415.7.peg.2111) or (fig|386415.7.peg.2108) | -
propane-1,3-diol:NAD+ 1-oxidoreductase | NAD + 1,3-Propanediol <=> NADH + H+ + 3-Hydroxypropanal | cytosol_0 | 1.1.1.202 | (fig|386415.7.peg.330) or (fig|386415.7.peg.330) | -

Genes: fig|386415.7.peg.349, fig|386415.7.peg.1819, fig|386415.7.peg.2111, fig|386415.7.peg.2108, fig|386415.7.peg.330, fig|386415.7.peg.996

Subsystem: Glycerolipid metabolism